A KEGG organism pathway
Organism: Biomphalaria glabrata (bloodfluke planorb) (Eukaryotes > Animals > other Protostomes > Mollusks)
Genes are placed on KEGG's reference pathway by orthology. The organism may not use every step.
Only part of this genome's gene assignments is listed here. (part 5 of 10)

[Reaction sequence 75]
(8) 3alpha,7alpha-Dihydroxy-5beta-24-oxocholestanoyl-CoA <=> Chenodeoxycholoyl-CoA. Propanoyl-CoA + Chenodeoxycholoyl-CoA <=> CoA + 3alpha,7alpha-Dihydroxy-5beta-24-oxocholestanoyl-CoA (R04811, EC 2.3.1.176). Catalysed by sterol carrier protein 2: 106060101, 106066061.

[Reaction sequence 76 (genes listed for only part of it)]
(1) L-Tyrosine <=> 3-(4-Hydroxyphenyl)pyruvate. L-Tyrosine + 2-Oxoglutarate <=> 3-(4-Hydroxyphenyl)pyruvate + L-Glutamate (R00734, EC 2.6.1.1, 2.6.1.5). Catalysed by tyrosine aminotransferase: 106079887; aspartate aminotransferase, cytoplasmic: 106058121; aspartate aminotransferase, mitochondrial: 106079044. Alternatively: L-Tyrosine + H2O + Oxygen <=> 3-(4-Hydroxyphenyl)pyruvate + Ammonia + Hydrogen peroxide (R00729, EC 1.4.3.2). Catalysed by L-amino-acid oxidase: 106053389.
(2) 3-(4-Hydroxyphenyl)pyruvate <=> Homogentisate. 3-(4-Hydroxyphenyl)pyruvate + Oxygen <=> Homogentisate + CO2 (R02521, EC 1.13.11.27). Catalysed by 4-hydroxyphenylpyruvate dioxygenase: 106065939.
(3) Homogentisate <=> 4-Maleylacetoacetate. Homogentisate + Oxygen <=> 4-Maleylacetoacetate (R02519, EC 1.13.11.5). Catalysed by homogentisate 1,2-dioxygenase: 106064570.
(4) 4-Maleylacetoacetate <=> 4-Fumarylacetoacetate (R03181, EC 5.2.1.2). Catalysed by maleylacetoacetate isomerase: 106069604, 106069607.
(5) 4-Fumarylacetoacetate <=> Acetoacetate + Fumarate. Reaction R01364.

[Reaction sequence 77 (genes listed for only part of it)]
(1) L-Glutamyl-tRNA(Glu) <=> (S)-4-Amino-5-oxopentanoate. Reaction R04109.
(2) (S)-4-Amino-5-oxopentanoate <=> 5-Aminolevulinate. Reaction R02272.
(3) 5-Aminolevulinate <=> Porphobilinogen. Reaction R00036 (106057904), as in step 4 of reaction sequence 70.
(4) Porphobilinogen <=> Hydroxymethylbilane. Reaction R00084 (106068126), as in step 5 of reaction sequence 70.
(5) Hydroxymethylbilane <=> Uroporphyrinogen III. Reaction R03165.
(6) Uroporphyrinogen III <=> Coproporphyrinogen III. Reaction R03197 (106068910), as in step 7 of reaction sequence 70.
(7) Coproporphyrinogen III <=> Coproporphyrin III. Coproporphyrinogen III + 3 Oxygen <=> Coproporphyrin III + 3 Hydrogen peroxide (R04178, EC 1.3.3.15). Catalysed by protoporphyrinogen/coproporphyrinogen III oxidase: 106066141.
(8) Coproporphyrin III <=> Fe-coproporphyrin III. Fe-coproporphyrin III + 2 H+ <=> Coproporphyrin III + Fe2+ (R11329, EC 4.99.1.9). Catalysed by protoporphyrin/coproporphyrin ferrochelatase: 106073252.
(9) Fe-coproporphyrin III <=> Heme. Reaction R11522.

[Reaction sequence 78 (genes listed for only part of it)]
(1) Tetrahydrofolate <=> 5,10-Methylenetetrahydrofolate. Reaction R00945.
(2) 5,10-Methylenetetrahydrofolate <=> 5,10-Methenyltetrahydrofolate. 5,10-Methylenetetrahydrofolate + NADP+ <=> 5,10-Methenyltetrahydrofolate + NADPH (R01220, EC 1.5.1.5). Catalysed by methylenetetrahydrofolate dehydrogenase (NADP+) / methenyltetrahydrofolate cyclohydrolase / formyltetrahydrofolate synthetase: 106057065. Alternatively: 5,10-Methylenetetrahydrofolate + NAD+ <=> 5,10-Methenyltetrahydrofolate + NADH (R01218, EC 1.5.1.15). Catalysed by methylenetetrahydrofolate dehydrogenase(NAD+) / 5,10-methenyltetrahydrofolate cyclohydrolase: 106069734.
(3) 5,10-Methenyltetrahydrofolate <=> 10-Formyltetrahydrofolate. 5,10-Methenyltetrahydrofolate + H2O <=> 10-Formyltetrahydrofolate + H+ (R01655, EC 3.5.4.9). Catalysed by methylenetetrahydrofolate dehydrogenase (NADP+) / methenyltetrahydrofolate cyclohydrolase / formyltetrahydrofolate synthetase: 106057065; methylenetetrahydrofolate dehydrogenase(NAD+) / 5,10-methenyltetrahydrofolate cyclohydrolase: 106069734.
(4) 10-Formyltetrahydrofolate <=> Tetrahydrofolate. Tetrahydrofolate + Formate + ATP <=> ADP + Orthophosphate + 10-Formyltetrahydrofolate (R00943, EC 6.3.4.3). Catalysed by methylenetetrahydrofolate dehydrogenase (NADP+) / methenyltetrahydrofolate cyclohydrolase / formyltetrahydrofolate synthetase: 106057065.

[Reaction sequence 79 (genes listed for only part of it)]
(1) [Protein]-L-serine + UDP-N-acetyl-D-galactosamine <=> Tn antigen. UDP-N-acetyl-D-galactosamine + [Protein]-L-serine <=> UDP + Tn antigen (R05907, EC 2.4.1.41). Catalysed by polypeptide N-acetylgalactosaminyltransferase: 106050397, 106051909, 106055290, 106055667, 106056947, 106056948, 106057765, 106058096, 106059417, 106059866, 106064869, 106064870, 106066598, 106066724, 106067837, 106068521, 106072698, 106073022, 106073501, 106073509, 106073688, 106074036, 106075126, 106075127, 106075826, 106078161, 106078187.
(2) Tn antigen <=> Thomsen-Friedenreich antigen. UDP-D-galactose + Tn antigen <=> UDP + Thomsen-Friedenreich antigen (R05908, EC 2.4.1.122). Catalysed by glycoprotein-N-acetylgalactosamine 3-beta-galactosyltransferase: 106053441, 106054629, 106059583, 106061771, 106064835, 106065909, 106066055, 106068224, 106069231, 106072098, 106077651, 106078383.
(3) Thomsen-Friedenreich antigen <=> (Gal)1 (GalNAc)1 (GlcNAc)1 (Ser/Thr)1. UDP-N-acetyl-D-glucosamine + Thomsen-Friedenreich antigen <=> UDP + G00025 (R05912, EC 2.4.1.102). Catalysed by beta-1,3-galactosyl-O-glycosyl-glycoprotein beta-1,6-N-acetylglucosaminyltransferase: 106051358, 106054203, 106058043, 106061498, 106066663, 106068870, 106068871, 106071886.
(4) From the product of step 1: Tn antigen <=> (GalNAc)1 (GlcNAc)1 (Ser/Thr)1. Reaction R05909.
(5) (GalNAc)1 (GlcNAc)1 (Ser/Thr)1 <=> (GalNAc)1 (GlcNAc)2 (Ser/Thr)1. Reaction R05915.
(6) From the product of step 1: Tn antigen <=> (GalNAc)1 (GlcNAc)1 (Ser/Thr)1. UDP-N-acetyl-D-glucosamine + Tn antigen <=> UDP + G00031 (R05910, EC 2.4.1.102). Catalysed by beta-1,3-galactosyl-O-glycosyl-glycoprotein beta-1,6-N-acetylglucosaminyltransferase: 106051358, 106054203, 106058043, 106061498, 106066663, 106068870, 106068871, 106071886.

[Reaction sequence 80 (genes listed for only part of it)]
(1) GMP <=> Guanosine. GMP + H2O <=> Guanosine + Orthophosphate (R01227, EC 3.1.3.5). Catalysed by 5'-nucleotidase: 106057018, 106073328, 106078667; 5'-nucleotidase: 106053533.
(2) Guanosine <=> Guanine. Guanosine + Orthophosphate <=> Guanine + alpha-D-Ribose 1-phosphate (R02147, EC 2.4.2.1). Catalysed by purine-nucleoside phosphorylase: 106050162, 106057906; purine-nucleoside/S-methyl-5'-thioadenosine phosphorylase / adenosine deaminase: 106065383.
(3) Guanine <=> Xanthine. Reaction R01676.
(4) Xanthine <=> Urate. Reaction R02103 (106053189, 106054344, 106054458, 106055410, 106056807, 106056890, 106056891, 106059682, 106059685, 106061888, 106062035), as in step 7 of reaction sequence 10. Alternatively: Reaction R02107 (106053189, 106054344, 106054458, 106055410, 106056807, 106056890, 106056891, 106059682, 106059685, 106061888, 106062035), as in step 7 of reaction sequence 10.

[Reaction sequence 81 (genes listed for only part of it)]
(1) Ammonia <=> L-Glutamine. ATP + L-Glutamate + Ammonia <=> ADP + Orthophosphate + L-Glutamine (R00253, EC 6.3.1.2). Catalysed by glutamine synthetase: 106066039, 106073755, 106076313.
(2) L-Glutamine <=> Carbamoyl phosphate. Reaction R00575 (106065454), as in step 1 of reaction sequence 72.
(3) Carbamoyl phosphate <=> L-Citrulline. Reaction R01398.
(4) L-Citrulline <=> N-(L-Arginino)succinate. ATP + L-Citrulline + L-Aspartate <=> AMP + Diphosphate + N-(L-Arginino)succinate (R01954, EC 6.3.4.5). Catalysed by argininosuccinate synthase: 106070939.
(5) N-(L-Arginino)succinate <=> L-Arginine. N-(L-Arginino)succinate <=> Fumarate + L-Arginine (R01086, EC 4.3.2.1). Catalysed by argininosuccinate lyase: 106053853.
(6) L-Arginine <=> CO2 + Ammonia. Reaction R13308.

[Reaction sequence 82 (genes listed for only part of it)]
(1) Progesterone <=> 17alpha-Hydroxyprogesterone. Progesterone + [Reduced NADPH---hemoprotein reductase] + Oxygen <=> 17alpha-Hydroxyprogesterone + [Oxidized NADPH---hemoprotein reductase] + H2O (R02211, EC 1.14.14.19). Catalysed by steroid 17alpha-monooxygenase / 17alpha-hydroxyprogesterone deacetylase: 106073674.
(2) 17alpha-Hydroxyprogesterone <=> 11-Deoxycortisol. Reaction R03326.
(3) 11-Deoxycortisol <=> Cortisol. Reaction R02843.
(4) Cortisol <=> Cortisone. Cortisol + NAD+ <=> Cortisone + NADH + H+ (R02834, EC 1.1.1.-). Catalysed by corticosteroid 11-beta-dehydrogenase isozyme 2: 106055166. Alternatively: Cortisol + NADP+ <=> Cortisone + NADPH + H+ (R02836, EC 1.1.1.146). Catalysed by corticosteroid 11-beta-dehydrogenase isozyme 1: 106076379.

[Reaction sequence 83 (genes listed for only part of it)]
(1) L-Methionine <=> S-Adenosyl-L-methionine. Reaction R00177.
(2) S-Adenosyl-L-methionine <=> S-Adenosyl-L-homocysteine. S-Adenosyl-L-methionine + DNA cytosine <=> S-Adenosyl-L-homocysteine + 5-Methylcytosine in DNA (R04858, EC 2.1.1.37). Catalysed by DNA (cytosine-5)-methyltransferase 1: 106061766.
(3) S-Adenosyl-L-homocysteine <=> L-Homocysteine. S-Adenosyl-L-homocysteine + H2O <=> Adenosine + L-Homocysteine (R00192, EC 3.13.2.1). Catalysed by adenosylhomocysteinase: 106053828, 106079527.
(4) L-Serine + L-Homocysteine <=> L-Cystathionine. Reaction R01290 (106072866), as in step 1 of reaction sequence 58.

[Reaction sequence 84 (genes listed for only part of it)]
(1) 1D-myo-Inositol 1,3,4,5-tetrakisphosphate <=> 1D-myo-Inositol 1,3,4-trisphosphate. 1D-myo-Inositol 1,3,4,5-tetrakisphosphate + H2O <=> 1D-myo-Inositol 1,3,4-trisphosphate + Orthophosphate (R03430, EC 3.1.3.56). Catalysed by inositol polyphosphate 5-phosphatase INPP5A: 106053439; inositol polyphosphate 5-phosphatase INPP5J/K: 106056213.
(2) 1D-myo-Inositol 1,3,4-trisphosphate <=> D-myo-Inositol 3,4-bisphosphate. 1D-myo-Inositol 1,3,4-trisphosphate + H2O <=> D-myo-Inositol 3,4-bisphosphate + Orthophosphate (R03427, EC 3.1.3.57). Catalysed by inositol polyphosphate 1-phosphatase: 106072619.
(3) D-myo-Inositol 3,4-bisphosphate <=> 1D-myo-Inositol 3-phosphate. Reaction R04372.
(4) 1D-myo-Inositol 3-phosphate <=> myo-Inositol. 1D-myo-Inositol 3-phosphate + H2O <=> myo-Inositol + Orthophosphate (R01187, EC 3.1.3.25). Catalysed by myo-inositol-1(or 4)-monophosphatase: 106069551.

[Reaction sequence 85 (genes listed for only part of it)]
(1) L-Tyrosine <=> 3,4-Dihydroxy-L-phenylalanine. Tetrahydrobiopterin + L-Tyrosine + Oxygen <=> 3,4-Dihydroxy-L-phenylalanine + Dihydrobiopterin + H2O (R01815, EC 1.14.16.2). Catalysed by tyrosine 3-monooxygenase: 106070594.
(2) 3,4-Dihydroxy-L-phenylalanine <=> Dopamine. 3,4-Dihydroxy-L-phenylalanine <=> Dopamine + CO2 (R02080, EC 4.1.1.28). Catalysed by aromatic-L-amino-acid/L-tryptophan decarboxylase: 106072007, 106072988.
(3) Dopamine <=> L-Noradrenaline. Dopamine + 2 Ascorbate + Oxygen <=> L-Noradrenaline + 2 Monodehydroascorbate + H2O (R02535, EC 1.14.17.1). Catalysed by dopamine beta-monooxygenase: 106066921.
(4) L-Noradrenaline <=> L-Adrenaline. Reaction R02533.

[Reaction sequence 86 (genes listed for only part of it)]
(1) GTP <=> (8S)-3',8-Cyclo-7,8-dihydroguanosine 5'-triphosphate. GTP + S-Adenosyl-L-methionine + Reduced acceptor <=> (8S)-3',8-Cyclo-7,8-dihydroguanosine 5'-triphosphate + 5'-Deoxyadenosine + L-Methionine + Acceptor (R09394, EC 4.1.99.22). Catalysed by GTP 3',8-cyclase / cyclic pyranopterin monophosphate synthase: 106075985.
(2) (8S)-3',8-Cyclo-7,8-dihydroguanosine 5'-triphosphate <=> Precursor Z. (8S)-3',8-Cyclo-7,8-dihydroguanosine 5'-triphosphate + H2O <=> Precursor Z + Diphosphate (R11372, EC 4.6.1.17). Catalysed by GTP 3',8-cyclase / cyclic pyranopterin monophosphate synthase: 106075985.
(3) Precursor Z <=> Molybdopterin. Precursor Z + 2 Thiocarboxy-[sulfur-carrier protein] <=> Molybdopterin + 2 Sulfur-carrier protein (R09395, EC 2.8.1.12). Catalysed by molybdopterin synthase catalytic subunit: 106072984.
(4) Molybdopterin <=> Adenylated molybdopterin. Reaction R09726.
(5) Adenylated molybdopterin <=> Molybdoenzyme molybdenum cofactor. Reaction R09735.

[Reaction sequence 87 (genes listed for only part of it)]
(1) Pregnenolone <=> 17alpha-Hydroxypregnenolone. Pregnenolone + [Reduced NADPH---hemoprotein reductase] + Oxygen <=> 17alpha-Hydroxypregnenolone + [Oxidized NADPH---hemoprotein reductase] + H2O (R03783, EC 1.14.14.19). Catalysed by steroid 17alpha-monooxygenase / 17alpha-hydroxyprogesterone deacetylase: 106073674.
(2) 17alpha-Hydroxypregnenolone <=> Dehydroepiandrosterone. 17alpha-Hydroxypregnenolone + [Reduced NADPH---hemoprotein reductase] + Oxygen <=> Dehydroepiandrosterone + Acetate + [Oxidized NADPH---hemoprotein reductase] + H2O (R08517, EC 1.14.14.32). Catalysed by steroid 17alpha-monooxygenase / 17alpha-hydroxyprogesterone deacetylase: 106073674.
(3) Dehydroepiandrosterone <=> Androstenedione. Reaction R01837.
(4) Androstenedione <=> Testosterone. Testosterone + NAD+ <=> Androstenedione + NADH + H+ (R01836, EC 1.1.1.239). Catalysed by 17beta-estradiol 17-dehydrogenase / all-trans-retinol dehydrogenase (NAD+) / 3alpha(17beta)-hydroxysteroid dehydrogenase (NAD+): 106069124; 17beta-estradiol 17-dehydrogenase / 3alpha(17beta)-hydroxysteroid dehydrogenase (NAD+) / 3-oxoacyl-[acyl-carrier protein] reductase alpha subunit: 106059170.
(5) Testosterone <=> Dihydrotestosterone. Reaction R02497.

[Reaction sequence 88 (genes listed for only part of it)]
(1) L-Tryptophan <=> 5-Hydroxy-L-tryptophan. Tetrahydrobiopterin + L-Tryptophan + Oxygen <=> 5-Hydroxy-L-tryptophan + Dihydrobiopterin + H2O (R01814, EC 1.14.16.4). Catalysed by tryptophan 5-monooxygenase: 106070864.
(2) 5-Hydroxy-L-tryptophan <=> Serotonin. 5-Hydroxy-L-tryptophan <=> Serotonin + CO2 (R02701, EC 4.1.1.28). Catalysed by aromatic-L-amino-acid/L-tryptophan decarboxylase: 106072007, 106072988.
(3) Serotonin <=> N-Acetylserotonin. Reaction R02911.
(4) N-Acetylserotonin <=> Melatonin. Reaction R03130.

[Reaction sequence 89 (genes listed for only part of it)]
(1) N-Acylsphingosine <=> Galactosylceramide. Reaction R01500.
(2) Galactosylceramide <=> Sulfatide. 3'-Phosphoadenylyl sulfate + Galactosylceramide <=> Adenosine 3',5'-bisphosphate + Sulfatide (R04017, EC 2.8.2.11). Catalysed by galactosylceramide sulfotransferase: 106050535, 106052963, 106055749, 106056996, 106079200.
(3) New starting compound: 1-Alkyl-2-acylglycerol <=> Galactosyl-1-alkyl-2-acylglycerol. Reaction R10804.
(4) Galactosyl-1-alkyl-2-acylglycerol <=> Seminolipid. 3'-Phosphoadenylyl sulfate + Galactosyl-1-alkyl-2-acylglycerol <=> Adenosine 3',5'-bisphosphate + Seminolipid (R10805, EC 2.8.2.11). Catalysed by galactosylceramide sulfotransferase: 106050535, 106052963, 106055749, 106056996, 106079200.

[Reaction sequence 90 (genes listed for only part of it)]
(1) Phosphatidate <=> CDP-diacylglycerol. CTP + Phosphatidate <=> Diphosphate + CDP-diacylglycerol (R01799, EC 2.7.7.41). Catalysed by phosphatidate cytidylyltransferase: 106074509.
(2) CDP-diacylglycerol <=> Phosphatidylserine. Reaction R01800.
(3) Phosphatidylserine <=> Phosphatidylethanolamine. Phosphatidylserine <=> Phosphatidylethanolamine + CO2 (R02055, EC 4.1.1.65). Catalysed by phosphatidylserine decarboxylase: 106050994.

[Further reactions]
* Cholesterol <=> 7alpha-Hydroxycholesterol. Cholesterol + Oxygen + [Reduced NADPH---hemoprotein reductase] <=> 7alpha-Hydroxycholesterol + [Oxidized NADPH---hemoprotein reductase] + H2O (R01463, EC 1.14.14.23). Catalysed by cholesterol 7alpha-monooxygenase: 106064157.
* (25R)-3alpha,7alpha,12alpha-Trihydroxy-5beta-cholestan-26-oyl-CoA <=> (25S)-3alpha,7alpha,12alpha-Trihydroxy-5beta-cholestan-26-oyl-CoA (R08734, EC 5.1.99.4). Catalysed by alpha-methylacyl-CoA racemase: 106078598.
* Choloyl-CoA <=> Cholic acid. Choloyl-CoA + H2O <=> Cholic acid + CoA (R07296, EC 3.1.2.27). Catalysed by acyl-CoA thioesterase 8: 106051927.
* (25R)-3alpha,7alpha-Dihydroxy-5beta-cholestanoyl-CoA <=> (25S)-3alpha,7alpha-Dihydroxy-5beta-cholestanoyl-CoA (R08739, EC 5.1.99.4). Catalysed by alpha-methylacyl-CoA racemase: 106078598.
* Chenodeoxycholoyl-CoA <=> Chenodeoxycholate. Chenodeoxycholate + CoA <=> Chenodeoxycholoyl-CoA + H2O (R03974, EC 3.1.2.27). Catalysed by acyl-CoA thioesterase 8: 106051927.
* Obtusifoliol <=> 4alpha-Methyl-5alpha-ergosta-8,14,24(28)-trien-3beta-ol. Obtusifoliol + 3 [Reduced NADPH---hemoprotein reductase] + 3 Oxygen <=> 4alpha-Methyl-5alpha-ergosta-8,14,24(28)-trien-3beta-ol + Formate + 3 [Oxidized NADPH---hemoprotein reductase] + 4 H2O (R05731, EC 1.14.14.154). Catalysed by sterol 14alpha-demethylase: 106072162.
* 4alpha-Methylfecosterol <=> 24-Methylenelophenol (R07484, EC 5.3.3.5). Catalysed by cholestenol Delta-isomerase: 106072875.
* Isofucosterol <=> beta-Sitosterol. Isofucosterol + NADPH + H+ <=> beta-Sitosterol + NADP+ (R07488, EC 1.3.1.-). Catalysed by Delta24-sterol reductase: 106072886.
* 24-Methylenecholesterol <=> Campesterol. 24-Methylenecholesterol + NADPH + H+ <=> Campesterol + NADP+ (R07493, EC 1.3.1.-). Catalysed by Delta24-sterol reductase: 106072886.
* (3S)-Citramalyl-CoA <=> Acetyl-CoA + Pyruvate (R00237, EC 4.1.3.25). Catalysed by (S)-citramalyl-CoA lyase: 106057630.
* OPC8-CoA <=> trans-2-Enoyl-OPC8-CoA. OPC8-CoA + FAD <=> trans-2-Enoyl-OPC8-CoA + FADH2 (R07888, EC 1.3.3.6). Catalysed by acyl-CoA oxidase: 106054747, 106068083.
* 3-Oxo-OPC8-CoA <=> OPC6-CoA. OPC6-CoA + Acetyl-CoA <=> CoA + 3-Oxo-OPC8-CoA (R07891, EC 2.3.1.16). Catalysed by acetyl-CoA acyltransferase 1: 106068479.
* OPC6-CoA <=> trans-2-Enoyl-OPC6-CoA. OPC6-CoA + FAD <=> trans-2-Enoyl-OPC6-CoA + FADH2 (R07892, EC 1.3.3.6). Catalysed by acyl-CoA oxidase: 106054747, 106068083.
* 3-Oxo-OPC6-CoA <=> OPC4-CoA. OPC4-CoA + Acetyl-CoA <=> CoA + 3-Oxo-OPC6-CoA (R07895, EC 2.3.1.16). Catalysed by acetyl-CoA acyltransferase 1: 106068479.
* OPC4-CoA <=> trans-2-Enoyl-OPC4-CoA. OPC4-CoA + FAD <=> trans-2-Enoyl-OPC4-CoA + FADH2 (R07896, EC 1.3.3.6). Catalysed by acyl-CoA oxidase: 106054747, 106068083.
* 3-Oxo-OPC4-CoA <=> (+)-7-Isojasmonic acid CoA. (+)-7-Isojasmonic acid CoA + Acetyl-CoA <=> CoA + 3-Oxo-OPC4-CoA (R07899, EC 2.3.1.16). Catalysed by acetyl-CoA acyltransferase 1: 106068479.
* 4-Coumarate <=> p-Coumaroyl-CoA. ATP + 4-Coumarate + CoA <=> AMP + Diphosphate + p-Coumaroyl-CoA (R01616, EC 6.2.1.12). Catalysed by 4-coumarate--CoA ligase: 106055374.
* Pyruvate <=> Oxaloacetate. ATP + Pyruvate + HCO3- <=> ADP + Orthophosphate + Oxaloacetate (R00344, EC 6.4.1.1). Catalysed by pyruvate carboxylase: 106072138.
* Citrate <=> Acetyl-CoA. ATP + Citrate + CoA <=> ADP + Orthophosphate + Acetyl-CoA + Oxaloacetate (R00352, EC 2.3.3.8). Catalysed by ATP citrate (pro-S)-lyase: 106058278.
* (2S)-Ethylmalonyl-CoA <=> (2R)-Ethylmalonyl-CoA (R09979, EC 5.1.99.1). Catalysed by methylmalonyl-CoA/ethylmalonyl-CoA epimerase: 106079731.
* 2-Oxoglutarate <=> L-Glutamate. L-Glutamate + NADP+ + H2O <=> 2-Oxoglutarate + Ammonia + NADPH + H+ (R00248, EC 1.4.1.3). Catalysed by glutamate dehydrogenase (NAD(P)+): 106066745.
* 7,8-Dihydroneopterin 3'-triphosphate <=> 7,8-Dihydroneopterin. 7,8-Dihydroneopterin 3'-triphosphate + 3 H2O <=> 7,8-Dihydroneopterin + 3 Orthophosphate (R04620, EC 3.1.3.1). Catalysed by alkaline phosphatase: 106056056, 106056081, 106056082, 106057433, 106062023, 106077359.
* Dihydropteroate <=> Dihydrofolate. ATP + Dihydropteroate + L-Glutamate <=> ADP + Orthophosphate + Dihydrofolate (R02237, EC 6.3.2.12). Catalysed by dihydrofolate synthase: 106060686.
* Geranylgeranyl diphosphate <=> Prephytoene diphosphate. 2 Geranylgeranyl diphosphate <=> Diphosphate + Prephytoene diphosphate (R02065, EC 2.5.1.32). Catalysed by 15-cis-phytoene synthase: 106065913.
* Prephytoene diphosphate <=> 15-cis-Phytoene. Prephytoene diphosphate <=> Diphosphate + 15-cis-Phytoene (R04218, EC 2.5.1.32). Catalysed by 15-cis-phytoene synthase: 106065913.
* Isopentenyl phosphate <=> Isopentenyl diphosphate. ATP + Isopentenyl phosphate <=> ADP + Isopentenyl diphosphate (R10093, EC 2.7.4.26). Catalysed by isopentenyl phosphate kinase: 106074055.
* D-Glycerate <=> 2-Phospho-D-glycerate. D-Glycerate + ATP <=> 2-Phospho-D-glycerate + ADP (R08572, EC 2.7.1.165). Catalysed by glycerate 2-kinase: 106054084, 106054085, 106054086.
* Malonyl-[acp] methyl ester <=> 3-Ketoglutaryl-[acp] methyl ester. Malonyl-[acp] methyl ester + Malonyl-[acyl-carrier protein] <=> 3-Ketoglutaryl-[acp] methyl ester + CO2 + Acyl-carrier protein (R10115, EC 2.3.1.179). Catalysed by 3-oxoacyl-[acyl-carrier-protein] synthase II: 106063362.
* 3-Ketoglutaryl-[acp] methyl ester <=> 3-Hydroxyglutaryl-[acp] methyl ester. 3-Ketoglutaryl-[acp] methyl ester + NADPH + H+ <=> 3-Hydroxyglutaryl-[acp] methyl ester + NADP+ (R10116, EC 1.1.1.100). Catalysed by 3-oxoacyl-[acyl-carrier protein] reductase: 106075905.
* Glutaryl-[acp] methyl ester <=> 3-Ketopimeloyl-[acp] methyl ester. Glutaryl-[acp] methyl ester + Malonyl-[acyl-carrier protein] <=> 3-Ketopimeloyl-[acp] methyl ester + CO2 + Acyl-carrier protein (R10119, EC 2.3.1.179). Catalysed by 3-oxoacyl-[acyl-carrier-protein] synthase II: 106063362.
* 3-Ketopimeloyl-[acp] methyl ester <=> 3-Hydroxypimeloyl-[acp] methyl ester. 3-Ketopimeloyl-[acp] methyl ester + NADPH + H+ <=> 3-Hydroxypimeloyl-[acp] methyl ester + NADP+ (R10120, EC 1.1.1.100). Catalysed by 3-oxoacyl-[acyl-carrier protein] reductase: 106075905.
* Dodecanoyl-[acyl-carrier protein] <=> Dodecanoic acid. Dodecanoyl-[acyl-carrier protein] + H2O <=> Acyl-carrier protein + Dodecanoic acid (R04014, EC 3.1.2.21). Catalysed by medium-chain acyl-[acyl-carrier-protein] hydrolase: 106061994.
* Uridine <=> alpha-D-Ribose 1-phosphate. Uridine + Orthophosphate <=> Uracil + alpha-D-Ribose 1-phosphate (R01876, EC 2.4.2.3). Catalysed by uridine phosphorylase: 106054846, 106067887.
* Riboflavin <=> FMN. ATP + Riboflavin <=> ADP + FMN (R00549, EC 2.7.1.26). Catalysed by riboflavin kinase: 106065997.
* FMN <=> FAD. ATP + FMN <=> Diphosphate + FAD (R00161, EC 2.7.7.2). Catalysed by FAD synthetase: 106054350.
* 5-Methoxy-2-methyl-3-(all-trans-polyprenyl)benzene-1,4-diol <=> 3-Demethylubiquinol. 5-Methoxy-2-methyl-3-(all-trans-polyprenyl)benzene-1,4-diol + Reduced acceptor + Oxygen <=> 3-Demethylubiquinol + Acceptor + H2O (R12067, EC 1.14.99.60). Catalysed by 3-demethoxyubiquinol 3-hydroxylase: 106057461.
* LL-2,6-Diaminoheptanedioate <=> meso-2,6-Diaminoheptanedioate (R02735, EC 5.1.1.7). Catalysed by diaminopimelate epimerase: 106054536.
* meso-2,6-Diaminoheptanedioate <=> L-Lysine. meso-2,6-Diaminoheptanedioate <=> L-Lysine + CO2 (R00451, EC 4.1.1.20). Catalysed by diaminopimelate decarboxylase: 106073141.
* L-Cystathionine <=> L-Homocysteine. L-Cystathionine + H2O <=> L-Homocysteine + Ammonia + Pyruvate (R01286, EC 4.4.1.13). Catalysed by kynurenine---oxoglutarate transaminase / cysteine-S-conjugate beta-lyase / glutamine---phenylpyruvate transaminase: 106055518.
* L-Homocysteine <=> L-Methionine. 5-Methyltetrahydrofolate + L-Homocysteine <=> Tetrahydrofolate + L-Methionine (R00946, EC 2.1.1.13). Catalysed by 5-methyltetrahydrofolate--homocysteine methyltransferase: 106055438.
* Cob(II)yrinate a,c diamide <=> Adenosyl cobyrinate a,c diamide. 2 ATP + 2 Cob(II)yrinate a,c diamide + [Reduced NADPH---hemoprotein reductase] <=> 2 Triphosphate + 2 Adenosyl cobyrinate a,c diamide + [Oxidized NADPH---hemoprotein reductase] (R12184, EC 2.5.1.17). Catalysed by cob(I)alamin adenosyltransferase: 106055861.
* 5-Carboxy-2-pentenoyl-CoA <=> (3S)-3-Hydroxyadipyl-CoA. 5-Carboxy-2-pentenoyl-CoA + H2O <=> (3S)-3-Hydroxyadipyl-CoA (R06942, EC 4.2.1.17). Catalysed by enoyl-CoA hydratase: 106078615; enoyl-CoA hydratase / 3-hydroxyacyl-CoA dehydrogenase / 3,2-trans-enoyl-CoA isomerase: 106068419; enoyl-CoA hydratase / long-chain 3-hydroxyacyl-CoA dehydrogenase: 106057657.
* (3S)-3-Hydroxyadipyl-CoA <=> 3-Oxoadipyl-CoA. (3S)-3-Hydroxyadipyl-CoA + NAD+ <=> 3-Oxoadipyl-CoA + NADH + H+ (R06941, EC 1.1.1.35). Catalysed by 3-hydroxyacyl-CoA dehydrogenase: 106057696, 106060215; enoyl-CoA hydratase / 3-hydroxyacyl-CoA dehydrogenase / 3,2-trans-enoyl-CoA isomerase: 106068419.
* D-Fructose 6-phosphate <=> D-Mannose 6-phosphate. D-Mannose 6-phosphate <=> D-Fructose 6-phosphate (R00772, EC 5.3.1.8). Catalysed by mannose-6-phosphate isomerase: 106064898.
* Oxaloacetate <=> L-Aspartate. L-Aspartate + 2-Oxoglutarate <=> Oxaloacetate + L-Glutamate (R00355, EC 2.6.1.1). Catalysed by aspartate aminotransferase, cytoplasmic: 106058121; aspartate aminotransferase, mitochondrial: 106079044.
* Pyruvate <=> L-Alanine. L-Alanine + 2-Oxoglutarate <=> Pyruvate + L-Glutamate (R00258, EC 2.6.1.2). Catalysed by alanine transaminase: 106067572, 106079172.
* L-Glutamate <=> N-Acetyl-L-glutamate. Acetyl-CoA + L-Glutamate <=> CoA + N-Acetyl-L-glutamate (R00259, EC 2.3.1.1). Catalysed by N-acetylglutamate synthase: 106064875.
* 7,8-Dihydroneopterin 3'-triphosphate <=> 6-Carboxy-5,6,7,8-tetrahydropterin. 7,8-Dihydroneopterin 3'-triphosphate + H2O <=> 6-Carboxy-5,6,7,8-tetrahydropterin + Acetaldehyde + Triphosphate (R09959, EC 4.1.2.50). Catalysed by 6-pyruvoyltetrahydropterin/6-carboxytetrahydropterin synthase: 106052289.
* 2-Oxo-3-hydroxy-4-phosphobutanoate <=> O-Phospho-4-hydroxy-L-threonine. O-Phospho-4-hydroxy-L-threonine + 2-Oxoglutarate <=> 2-Oxo-3-hydroxy-4-phosphobutanoate + L-Glutamate (R05085, EC 2.6.1.52). Catalysed by phosphoserine aminotransferase: 106073271.
* Pyridoxine phosphate <=> Pyridoxal phosphate. Pyridoxine phosphate + Oxygen <=> Hydrogen peroxide + Pyridoxal phosphate (R00278, EC 1.4.3.5). Catalysed by pyridoxamine 5'-phosphate oxidase: 106065920.
* Phosphoenolpyruvate <=> 3-Phosphonopyruvate (R00661, EC 5.4.2.9). Catalysed by phosphoenolpyruvate phosphomutase: 106079080.
* Thiamin monophosphate <=> Thiamine. Thiamin monophosphate + H2O <=> Thiamine + Orthophosphate (R02135, EC 3.1.3.1). Catalysed by alkaline phosphatase: 106056056, 106056081, 106056082, 106057433, 106062023, 106077359.
* Thiamine <=> Thiamin diphosphate. ATP + Thiamine <=> AMP + Thiamin diphosphate (R00619, EC 2.7.6.2). Catalysed by thiamine pyrophosphokinase: 106058291.
* L-Tryptophan <=> Tryptamine. L-Tryptophan <=> Tryptamine + CO2 (R00685, EC 4.1.1.105, 4.1.1.28). Catalysed by aromatic-L-amino-acid/L-tryptophan decarboxylase: 106072007, 106072988.
* 5alpha-Pregnan-17alpha-ol-3,20-dione <=> 5alpha-Pregnane-3alpha,17alpha-diol-20-one. 5alpha-Pregnan-17alpha-ol-3,20-dione + NADH + H+ <=> 5alpha-Pregnane-3alpha,17alpha-diol-20-one + NAD+ (R13216, EC 1.1.1.239). Catalysed by 17beta-estradiol 17-dehydrogenase / all-trans-retinol dehydrogenase (NAD+) / 3alpha(17beta)-hydroxysteroid dehydrogenase (NAD+): 106069124.
* 5alpha-Pregnane-3alpha,17alpha-diol-20-one <=> Androsterone. 5alpha-Pregnane-3alpha,17alpha-diol-20-one + [Reduced NADPH---hemoprotein reductase] + Oxygen <=> Androsterone + Acetate + [Oxidized NADPH---hemoprotein reductase] + H2O (R13218, EC 1.14.14.32). Catalysed by steroid 17alpha-monooxygenase / 17alpha-hydroxyprogesterone deacetylase: 106073674.
* Androstan-3alpha,17beta-diol <=> Dihydrotestosterone. Androstan-3alpha,17beta-diol + NAD+ <=> Dihydrotestosterone + NADH + H+ (R04330, EC 1.1.1.239). Catalysed by 17beta-estradiol 17-dehydrogenase / all-trans-retinol dehydrogenase (NAD+) / 3alpha(17beta)-hydroxysteroid dehydrogenase (NAD+): 106069124.
* 2-trans,6-trans-Farnesal <=> Farnesoic acid. 2-trans,6-trans-Farnesal + NAD+ + H2O <=> Farnesoic acid + NADH + H+ (R08146, EC 1.2.1.3). Catalysed by aldehyde dehydrogenase (NAD+): 106060554, 106073690, 106078329.
* L-Threonine <=> 2-Oxobutanoate. L-Threonine <=> 2-Oxobutanoate + Ammonia (R00996, EC 4.3.1.19). Catalysed by L-serine/L-threonine ammonia-lyase: 106067982.
* L-Tyrosine <=> Tyramine. L-Tyrosine <=> Tyramine + CO2 (R00736, EC 4.1.1.28). Catalysed by aromatic-L-amino-acid/L-tryptophan decarboxylase: 106072007, 106072988.
* (2R)-3-Sulfolactate <=> 3-Sulfopyruvate. (2R)-3-Sulfolactate + NAD+ <=> 3-Sulfopyruvate + NADH + H+ (R07136, EC 1.1.1.37). Catalysed by malate dehydrogenase: 106054412, 106056875; malate dehydrogenase: 106067662.
* N-Acetylornithine <=> L-Ornithine. N-Acetylornithine + H2O <=> Acetate + L-Ornithine (R00669, EC 3.5.1.14). Catalysed by aminoacylase: 106052797, 106052798.
* Ammonia <=> Carbamoyl phosphate. 2 ATP + Ammonia + CO2 + H2O <=> 2 ADP + Orthophosphate + Carbamoyl phosphate (R00149, EC 6.3.4.16). Catalysed by carbamoyl-phosphate synthase (ammonia): 106078424.
* L-Aspartate <=> beta-Alanine. L-Aspartate <=> beta-Alanine + CO2 (R00489, EC 4.1.1.11, 4.1.1.15). Catalysed by glutamate decarboxylase: 106072827; sulfinoalanine decarboxylase / aspartate 1-decarboxylase: 106054813, 106054971.
* Sarcosine <=> Glycine. Sarcosine + H2O + Oxygen <=> Glycine + Formaldehyde + Hydrogen peroxide (R00610, EC 1.5.3.1). Catalysed by sarcosine oxidase / L-pipecolate oxidase: 106061763, 106061764.
* L-Serine <=> Pyruvate. L-Serine <=> Pyruvate + Ammonia (R00220, EC 4.3.1.17, 4.3.1.19). Catalysed by L-serine/L-threonine ammonia-lyase: 106067982.
* Spermine <=> 3-Aminopropanal. Spermine + Oxygen + H2O <=> Spermidine + 3-Aminopropanal + Hydrogen peroxide (R09076, EC 1.5.3.17). Catalysed by polyamine oxidase: 106052168.
* 3-Aminopropanal <=> beta-Alanine. 3-Aminopropanal + NAD+ + H2O <=> beta-Alanine + NADH + H+ (R00904, EC 1.2.1.3). Catalysed by aldehyde dehydrogenase (NAD+): 106060554, 106073690, 106078329; aldehyde dehydrogenase family 9 member A1: 106072008; aldehyde dehydrogenase family 7 member A1: 106079896.
* S-(Hercyn-2-yl)-L-cysteine S-oxide <=> Ergothioneine. S-(Hercyn-2-yl)-L-cysteine S-oxide + Reduced acceptor <=> Ergothioneine + Pyruvate + Ammonia + Acceptor (R11023, EC 4.4.1.36). Catalysed by hercynylcysteine S-oxide lyase: 106051678, 106079294.
* N-Acetyl-alpha-D-galactosamine 1-phosphate <=> UDP-N-acetyl-D-galactosamine. UTP + N-Acetyl-alpha-D-galactosamine 1-phosphate <=> Diphosphate + UDP-N-acetyl-D-galactosamine (R10183, EC 2.7.7.83). Catalysed by UDP-N-acetylglucosamine/UDP-N-acetylgalactosamine diphosphorylase: 106061083.
* Glycerone <=> Glycerone phosphate. ATP + Glycerone <=> ADP + Glycerone phosphate (R01011, EC 2.7.1.29). Catalysed by triose/dihydroxyacetone kinase / FAD-AMP lyase (cyclizing): 106057946.
* Sulfate <=> Adenylyl sulfate. ATP + Sulfate <=> Diphosphate + Adenylyl sulfate (R00529, EC 2.7.7.4). Catalysed by 3'-phosphoadenosine 5'-phosphosulfate synthase: 106056096.

This pathway is Metabolic pathways - Biomphalaria glabrata (bloodfluke planorb).
KEGG pathway bgt01100
